Drug metabolism in Actinobacillus pleuropneumoniae serovar 4 str M62
Subsystem of AGORA2 Actinobacillus pleuropneumoniae serovar 4 str M62, a genome-scale metabolic model of Actinobacillus pleuropneumoniae serovar 4 str M62, version 2.01. It holds 5 reactions and 2 genes.

1. Chloramphenicol Microbiota nitroreduction
   Chloramphenicol + H+ + NADPH <-> H2O + NADP+ + Nitrosochloramphenicol  (cytosol)
   Genes: 754255.3.610.peg

2. Clonazepam Microbiota nitroreduction
   Clonazepam + 3 H+ + 3 NADPH <-> 7-Aminoclonazepam + 2 H2O + 3 NADP+  (cytosol)
   Genes: 754255.3.610.peg

3. Cytosine Deaminase (5-Fluorocytosine)
   5-Fluorocytosine + H2O + H+ -> 5-Fluorouracil + Ammonium  (cytosol)
   Genes: 754255.3.195.peg

4. Nitrazepam Microbiota nitroreduction
   3 H+ + 3 NADPH + Nitrazepam, Benzalin, Neozepam <-> 7-Amino Nitrozepam + 2 H2O + 3 NADP+  (cytosol)
   Genes: 754255.3.610.peg

5. NAD(P) transhydrogenase, periplasmatic, EC 1.6.1.1
   2 H+ [periplasm] + NADH [cytosol] + NADP+ [cytosol] -> 2 H+ [cytosol] + NAD+ [cytosol] + NADPH [cytosol]

Genes: 754255.3.610.peg, 754255.3.195.peg